AGORA2 Enorma massiliensis phI: Biotin metabolism
Organism: Enorma massiliensis phI
3 reactions and 3 genes.

1. biotin-[acetyl-CoA-carboxylase] ligase, irreversible (BACCLi), EC 6.2.1.11, 6.3.4.9, 6.3.4.10, 6.3.4.11, 6.3.4.15
   Biotinyl-5-AMP + Diphosphate → ATP + Biotin + H+  (cytosol)
   Genes: HGEM_RS03120

2. Holocarboxylase Synthestase (Biotin Protein Ligase) (BTNPL)
   Apocarboxylase (Lys residue) + Biotinyl-5-AMP → AMP + Holocarboxylase (biotin covalent bound to Lys residue of apoC) + H+  (cytosol)
   Genes: HGEM_RS03120

3. biotin-carboxyl-carrier-protein:carbon-dioxide ligase (ADP-forming) (BTNCLi)
   Holocarboxylase (biotin covalent bound to Lys residue of apoC) + ATP + Bicarbonate → ADP + Carboxybiotin-carboxyl-carrier protein + H+ + phosphate  (cytosol)
   Genes: accB [HGEM_RS06695] and HGEM_RS06705